Cholesterol metabolism in Escherichia coli 2867750
Subsystem of AGORA2 Escherichia coli 2867750, a genome-scale metabolic model of Escherichia coli 2867750, version 2.01. It holds 4 reactions and 3 genes.

reaction | equation | compartment | EC | gene rule | PMID
Dimethylallyltranstransferase | Dimethylallyl diphosphate + Isopentenyl diphosphate -> Geranyl diphosphate + Diphosphate | cytosol | 2.5.1.1 | unknown genes and EC2867750_RS18870 and EC2867750_RS02165 | -
Geranyltranstransferase | Geranyl diphosphate + Isopentenyl diphosphate -> Farnesyl diphosphate + Diphosphate | cytosol | 2.5.1.10 | (EC2867750_RS02165 and unknown genes and EC2867750_RS18870) or EC2867750_RS02165 | -
Farnesyltranstransferase | Farnesyl diphosphate + Isopentenyl diphosphate -> 2-trans,6-trans,10-trans-geranylgeranyl diphosphate(3-) + Diphosphate | cytosol | 2.5.1.29 | EC2867750_RS18870 | -
Farnesyltranstransferase (Trans, Trans, Cis-Geranylgeranyl Diphosphate-Generating) | Farnesyl diphosphate + Isopentenyl diphosphate -> Diphosphate + trans,trans,cis-Geranylgeranyl diphosphate | cytosol | 2.5.1.- | EC2867750_RS00860 | -